Fatty acid synthesis in Enterococcus faecalis TX0860
Subsystem of AGORA2 Enterococcus faecalis TX0860, a genome-scale metabolic model of Enterococcus faecalis TX0860, version 2.01. It holds 117 reactions and 7 genes.

reaction | equation | compartment | EC | gene rule | PMID
2-methylpropionyl-ACPmalonyl-[acyl-carrier-protein] C-acyltransferase (decarboxylating) | 2-methylpropionyl-ACP,isobutyryl-ACP + H+ + Malonyl-[acyl-carrier protein] => 4-methyl-3-oxo-pentanoyl-ACP + acyl carrier protein + CO2 | cytosol | 2.3.1.41 | (HMPREF9515_RS11505 or HMPREF9515_RS12675) and HMPREF9515_RS11480 | -
4-methyl-3-oxo-pentanoyl-ACPNADP+ oxidoreductase | 4-methyl-3-oxo-pentanoyl-ACP + H+ + NADPH <=> 4-methyl-3-hydroxy-pentanoyl-ACP + NADP+ | cytosol | 1.1.1.100 | HMPREF9515_RS11500 | -
3-methylbutanoyl-ACPmalonyl-[acyl-carrier-protein] C-acyltransferase (decarboxylating) | 3-methylbutanoyl-ACP,isovaleryl-ACP + H+ + Malonyl-[acyl-carrier protein] => 5-methyl-3-oxo-hexanoyl-ACP + acyl carrier protein + CO2 | cytosol | 2.3.1.41 | (HMPREF9515_RS11505 or HMPREF9515_RS12675) and HMPREF9515_RS11480 | -
5-methyl-3-oxo-hexanoyl-ACPNADP+ oxidoreductase | 5-methyl-3-oxo-hexanoyl-ACP + H+ + NADPH <=> 5-methyl-3-hydroxy-hexanoyl-ACP + NADP+ | cytosol | 1.1.1.100 | HMPREF9515_RS11500 | -
5-methyl-3-hydroxy-hexanoyl-ACP hydro-lyase | 5-methyl-3-hydroxy-hexanoyl-ACP => 5-methyl-trans-hex-2-enoyl-ACP + H2O | cytosol | 4.2.1.59 | - | -
5-methyl-trans-hex-2-enoyl-ACPNAD+ oxidoreductase (A-specific) | 5-methyl-trans-hex-2-enoyl-ACP + H+ + NADH => 5-methyl-hexanoyl-ACP + NAD+ | cytosol | 1.3.1.9 | HMPREF9515_RS12670 | -
5-methyl-hexanoyl-ACPmalonyl-[acyl-carrier-protein] C-acyltransferase (decarboxylating) | 5-methyl-hexanoyl-ACP + H+ + Malonyl-[acyl-carrier protein] => 7-methyl-3-oxo-octanoyl-ACP + acyl carrier protein + CO2 | cytosol | 2.3.1.41 | HMPREF9515_RS11480 and (HMPREF9515_RS11505 or HMPREF9515_RS12675) | -
7-methyl-3-oxo-octanoyl-ACPNADP+ oxidoreductase | 7-methyl-3-oxo-octanoyl-ACP + H+ + NADPH <=> 7-methyl-3-hydroxy-octanoyl-ACP + NADP+ | cytosol | 1.1.1.100 | HMPREF9515_RS11500 | -
7-methyl-3-hydroxy-octanoyl-ACP hydro-lyase | 7-methyl-3-hydroxy-octanoyl-ACP => 7-methyl-trans-oct-2-enoyl-ACP + H2O | cytosol | 4.2.1.59 | - | -
7-methyl-trans-oct-2-enoyl-ACPNAD+ oxidoreductase (A-specific) | 7-methyl-trans-oct-2-enoyl-ACP + H+ + NADH => 7-methyl-octanoyl-ACP + NAD+ | cytosol | 1.3.1.9 | HMPREF9515_RS12670 | -
7-methyl-octanoyl-ACPmalonyl-[acyl-carrier-protein] C-acyltransferase (decarboxylating) | 7-methyl-octanoyl-ACP + H+ + Malonyl-[acyl-carrier protein] => 9-methyl-3-oxo-decanoyl-ACP + acyl carrier protein + CO2 | cytosol | 2.3.1.41 | (HMPREF9515_RS11505 or HMPREF9515_RS12675) and HMPREF9515_RS11480 | -
9-methyl-3-oxo-decanoyl-ACPNADP+ oxidoreductase | 9-methyl-3-oxo-decanoyl-ACP + H+ + NADPH <=> 9-methyl-3-hydroxy-decanoyl-ACP + NADP+ | cytosol | 1.1.1.100 | HMPREF9515_RS11500 | -
9-methyl-3-hydroxy-decanoyl-ACP hydro-lyase | 9-methyl-3-hydroxy-decanoyl-ACP => 9-methyl-trans-dec-2-enoyl-ACP + H2O | cytosol | 4.2.1.59 | - | -
9-methyl-trans-dec-2-enoyl-ACPNAD+ oxidoreductase (A-specific) | 9-methyl-trans-dec-2-enoyl-ACP + H+ + NADH => 9-methyl-decanoyl-ACP + NAD+ | cytosol | 1.3.1.9 | HMPREF9515_RS12670 | -
9-methyl-decanoyl-ACPmalonyl-[acyl-carrier-protein] C-acyltransferase (decarboxylating) | 9-methyl-decanoyl-ACP + H+ + Malonyl-[acyl-carrier protein] => 11-methyl-3-oxo-dodecanoyl-ACP + acyl carrier protein + CO2 | cytosol | 2.3.1.41 | HMPREF9515_RS11480 and (HMPREF9515_RS12675 or HMPREF9515_RS11505) | -
11-methyl-3-oxo-dodecanoyl-ACPNADP+ oxidoreductase | 11-methyl-3-oxo-dodecanoyl-ACP + H+ + NADPH <=> 11-methyl-3-hydroxy-dodecanoyl-ACP + NADP+ | cytosol | 1.1.1.100 | HMPREF9515_RS11500 | -
11-methyl-3-hydroxy-dodecanoyl-ACP hydro-lyase | 11-methyl-3-hydroxy-dodecanoyl-ACP => 11-methyl-trans-dodec-2-enoyl-ACP + H2O | cytosol | 4.2.1.59 | - | -
11-methyl-trans-dodec-2-enoyl-ACPNAD+ oxidoreductase (A-specific) | 11-methyl-trans-dodec-2-enoyl-ACP + H+ + NADH => 11-methyl-dodecanoyl-ACP + NAD+ | cytosol | 1.3.1.9 | HMPREF9515_RS12670 | -
11-methyl-dodecanoyl-ACPmalonyl-[acyl-carrier-protein] C-acyltransferase (decarboxylating) | 11-methyl-dodecanoyl-ACP + H+ + Malonyl-[acyl-carrier protein] => 13-methyl-3-oxo-tetra-decanoyl-ACP + acyl carrier protein + CO2 | cytosol | 2.3.1.41 | HMPREF9515_RS11480 and (HMPREF9515_RS11505 or HMPREF9515_RS12675) | -
13-methyl-3-oxo-tetra-decanoyl-ACPNADP+ oxidoreductase | 13-methyl-3-oxo-tetra-decanoyl-ACP + H+ + NADPH <=> 13-methyl-3-hydroxy-tetra-decanoyl-ACP + NADP+ | cytosol | 1.1.1.100 | HMPREF9515_RS11500 | -
13-methyl-3-hydroxy-tetra-decanoyl-ACP hydro-lyase | 13-methyl-3-hydroxy-tetra-decanoyl-ACP => 13-methyl-trans-tetra-dec-2-enoyl-ACP + H2O | cytosol | 4.2.1.59 | - | -
13-methyl-trans-tetra-dec-2-enoyl-ACPNAD+ oxidoreductase (A-specific) | 13-methyl-trans-tetra-dec-2-enoyl-ACP + H+ + NADH => 13-methyl-tetra-decanoyl-ACP + NAD+ | cytosol | 1.3.1.9 | HMPREF9515_RS12670 | -
13-methyl-tetra-decanoyl-ACPmalonyl-[acyl-carrier-protein] C-acyltransferase (decarboxylating) | 13-methyl-tetra-decanoyl-ACP + H+ + Malonyl-[acyl-carrier protein] => 15-methyl-3-oxo-hexa-decanoyl-ACP + acyl carrier protein + CO2 | cytosol | 2.3.1.41 | (HMPREF9515_RS12675 or HMPREF9515_RS11505) and HMPREF9515_RS11480 | -
15-methyl-3-oxo-hexa-decanoyl-ACPNADP+ oxidoreductase | 15-methyl-3-oxo-hexa-decanoyl-ACP + H+ + NADPH <=> 15-methyl-3-hydroxy-hexa-decanoyl-ACP + NADP+ | cytosol | 1.1.1.100 | HMPREF9515_RS11500 | -
15-methyl-3-hydroxy-hexa-decanoyl-ACP hydro-lyase | 15-methyl-3-hydroxy-hexa-decanoyl-ACP => 15-methyl-trans-hexa-dec-2-enoyl-ACP + H2O | cytosol | 4.2.1.59 | - | -
15-methyl-trans-hexa-dec-2-enoyl-ACPNAD+ oxidoreductase (A-specific) | 15-methyl-trans-hexa-dec-2-enoyl-ACP + H+ + NADH => 15-methyl-hexa-decanoyl-ACP + NAD+ | cytosol | 1.3.1.9 | HMPREF9515_RS12670 | -
4-methyl-3-oxo-hexanoyl-ACPmalonyl-[acyl-carrier-protein] C-acyltransferase (decarboxylating) | 2-methylbutanoyl-ACP,2-methylbutyryl-ACP + H+ + Malonyl-[acyl-carrier protein] => 4-methyl-3-oxo-hexanoyl-ACP + acyl carrier protein + CO2 | cytosol | 2.3.1.41 | HMPREF9515_RS11480 and (HMPREF9515_RS11505 or HMPREF9515_RS12675) | -
4-methyl-3-oxo-hexanoyl-ACPNADP+ oxidoreductase | 4-methyl-3-oxo-hexanoyl-ACP + H+ + NADPH <=> 4-methyl-3-hydroxy-hexanoyl-ACP + NADP+ | cytosol | 1.1.1.100 | HMPREF9515_RS11500 | -
4-methyl-3-hydroxy-hexanoyl-ACP hydro-lyase | 4-methyl-3-hydroxy-hexanoyl-ACP => 4-methyl-trans-hex-2-enoyl-ACP + H2O | cytosol | 4.2.1.59 | - | -
4-methyl-trans-hex-2-enoyl-ACPNAD+ oxidoreductase (A-specific) | 4-methyl-trans-hex-2-enoyl-ACP + H+ + NADH => 4-methyl-hexanoyl-ACP + NAD+ | cytosol | 1.3.1.9 | HMPREF9515_RS12670 | -
4-methyl-hexanoyl-ACPmalonyl-[acyl-carrier-protein] C-acyltransferase (decarboxylating) | 4-methyl-hexanoyl-ACP + H+ + Malonyl-[acyl-carrier protein] => 6-methyl-3-oxo-octanoyl-ACP + acyl carrier protein + CO2 | cytosol | 2.3.1.41 | HMPREF9515_RS11480 and (HMPREF9515_RS11505 or HMPREF9515_RS12675) | -
6-methyl-3-oxo-octanoyl-ACPNADP+ oxidoreductase | 6-methyl-3-oxo-octanoyl-ACP + H+ + NADPH <=> 6-methyl-3-hydroxy-octanoyl-ACP + NADP+ | cytosol | 1.1.1.100 | HMPREF9515_RS11500 | -
6-methyl-3-hydroxy-octanoyl-ACP hydro-lyase | 6-methyl-3-hydroxy-octanoyl-ACP => 6-methyl-trans-oct-2-enoyl-ACP + H2O | cytosol | 4.2.1.59 | - | -
6-methyl-trans-oct-2-enoyl-ACPNAD+ oxidoreductase (A-specific) | 6-methyl-trans-oct-2-enoyl-ACP + H+ + NADH => 6-methyl-octanoyl-ACP + NAD+ | cytosol | 1.3.1.9 | HMPREF9515_RS12670 | -
6-methyl-octanoyl-ACPmalonyl-[acyl-carrier-protein] C-acyltransferase (decarboxylating) | 6-methyl-octanoyl-ACP + H+ + Malonyl-[acyl-carrier protein] => 8-methyl-3-oxo-decanoyl-ACP + acyl carrier protein + CO2 | cytosol | 2.3.1.41 | HMPREF9515_RS11480 and (HMPREF9515_RS11505 or HMPREF9515_RS12675) | -
8-methyl-3-oxo-decanoyl-ACPNADP+ oxidoreductase | 8-methyl-3-oxo-decanoyl-ACP + H+ + NADPH <=> 8-methyl-3-hydroxy-decanoyl-ACP + NADP+ | cytosol | 1.1.1.100 | HMPREF9515_RS11500 | -
8-methyl-3-hydroxy-decanoyl-ACP hydro-lyase | 8-methyl-3-hydroxy-decanoyl-ACP => 8-methyl-trans-dec-2-enoyl-ACP + H2O | cytosol | 4.2.1.59 | - | -
8-methyl-trans-dec-2-enoyl-ACPNAD+ oxidoreductase (A-specific) | 8-methyl-trans-dec-2-enoyl-ACP + H+ + NADH => 8-methyl-decanoyl-ACP + NAD+ | cytosol | 1.3.1.9 | HMPREF9515_RS12670 | -
8-methyl-decanoyl-ACPmalonyl-[acyl-carrier-protein] C-acyltransferase (decarboxylating) | 8-methyl-decanoyl-ACP + H+ + Malonyl-[acyl-carrier protein] => 10-methyl-3-oxo-dodecanoyl-ACP + acyl carrier protein + CO2 | cytosol | 2.3.1.41 | (HMPREF9515_RS12675 or HMPREF9515_RS11505) and HMPREF9515_RS11480 | -
10-methyl-3-oxo-dodecanoyl-ACPNADP+ oxidoreductase | 10-methyl-3-oxo-dodecanoyl-ACP + H+ + NADPH <=> 10-methyl-3-hydroxy-dodecanoyl-ACP + NADP+ | cytosol | 1.1.1.100 | HMPREF9515_RS11500 | -
10-methyl-3-hydroxy-dodecanoyl-ACP hydro-lyase | 10-methyl-3-hydroxy-dodecanoyl-ACP => 10-methyl-trans-dodec-2-enoyl-ACP + H2O | cytosol | 4.2.1.59 | - | -
10-methyl-trans-dodec-2-enoyl-ACPNAD+ oxidoreductase (A-specific) | 10-methyl-trans-dodec-2-enoyl-ACP + H+ + NADH => 10-methyl-dodecanoyl-ACP + NAD+ | cytosol | 1.3.1.9 | HMPREF9515_RS12670 | -
10-methyl-dodecanoyl-ACPmalonyl-[acyl-carrier-protein] C-acyltransferase (decarboxylating) | 10-methyl-dodecanoyl-ACP + H+ + Malonyl-[acyl-carrier protein] => 12-methyl-3-oxo-tetra-decanoyl-ACP + acyl carrier protein + CO2 | cytosol | 2.3.1.41 | HMPREF9515_RS11480 and (HMPREF9515_RS11505 or HMPREF9515_RS12675) | -
12-methyl-3-oxo-tetra-decanoyl-ACPNADP+ oxidoreductase | 12-methyl-3-oxo-tetra-decanoyl-ACP + H+ + NADPH <=> 12-methyl-3-hydroxy-tetra-decanoyl-ACP + NADP+ | cytosol | 1.1.1.100 | HMPREF9515_RS11500 | -
12-methyl-3-hydroxy-tetra-decanoyl-ACP hydro-lyase | 12-methyl-3-hydroxy-tetra-decanoyl-ACP => 12-methyl-trans-tetra-dec-2-enoyl-ACP + H2O | cytosol | 4.2.1.59 | - | -
12-methyl-trans-tetra-dec-2-enoyl-ACPNAD+ oxidoreductase (A-specific) | 12-methyl-trans-tetra-dec-2-enoyl-ACP + H+ + NADH => 12-methyl-tetra-decanoyl-ACP + NAD+ | cytosol | 1.3.1.9 | HMPREF9515_RS12670 | -
12-methyl-tetra-decanoyl-ACPmalonyl-[acyl-carrier-protein] C-acyltransferase (decarboxylating) | 12-methyl-tetra-decanoyl-ACP + H+ + Malonyl-[acyl-carrier protein] => 14-methyl-3-oxo-hexa-decanoyl-ACP + acyl carrier protein + CO2 | cytosol | 2.3.1.41 | HMPREF9515_RS11480 and (HMPREF9515_RS12675 or HMPREF9515_RS11505) | -
14-methyl-3-oxo-hexa-decanoyl-ACPNADP+ oxidoreductase | 14-methyl-3-oxo-hexa-decanoyl-ACP + H+ + NADPH <=> 14-methyl-3-hydroxy-hexa-decanoyl-ACP + NADP+ | cytosol | 1.1.1.100 | HMPREF9515_RS11500 | -
14-methyl-3-hydroxy-hexa-decanoyl-ACP hydro-lyase | 14-methyl-3-hydroxy-hexa-decanoyl-ACP => 14-methyl-trans-hexa-dec-2-enoyl-ACP + H2O | cytosol | 4.2.1.59 | - | -
14-methyl-trans-hexa-dec-2-enoyl-ACPNAD+ oxidoreductase (A-specific) | 14-methyl-trans-hexa-dec-2-enoyl-ACP + H+ + NADH => 14-methyl-hexa-decanoyl-ACP + NAD+ | cytosol | 1.3.1.9 | HMPREF9515_RS12670 | -
10-methyl-trans-undec-2-enoyl-ACPNAD+ oxidoreductase (A-specific) | 10-methyl-trans-undec-2-enoyl-ACP + H+ + NADH => 10-methyl-undecanoyl-ACP + NAD+ | cytosol | 1.3.1.9 | HMPREF9515_RS12670 | -
10-methyl-undecanoyl-ACPmalonyl-[acyl-carrier-protein] C-acyltransferase (decarboxylating) | 10-methyl-undecanoyl-ACP + H+ + Malonyl-[acyl-carrier protein] => 12-methyl-3-oxo-tridecanoyl-ACP + acyl carrier protein + CO2 | cytosol | 2.3.1.41 | HMPREF9515_RS11480 and (HMPREF9515_RS12675 or HMPREF9515_RS11505) | -
12-methyl-3-oxo-tridecanoyl-ACPNADP+ oxidoreductase | 12-methyl-3-oxo-tridecanoyl-ACP + H+ + NADPH <=> 12-methyl-3-hydroxy-tridecanoyl-ACP + NADP+ | cytosol | 1.1.1.100 | HMPREF9515_RS11500 | -
12-methyl-trans-tridec-2-enoyl-ACPNAD+ oxidoreductase (A-specific) | 12-methyl-trans-tridec-2-enoyl-ACP + H+ + NADH => 12-methyl-tridecanoyl-ACP + NAD+ | cytosol | 1.3.1.9 | HMPREF9515_RS12670 | -
12-methyl-tridecanoyl-ACPmalonyl-[acyl-carrier-protein] C-acyltransferase (decarboxylating) | 12-methyl-tridecanoyl-ACP + H+ + Malonyl-[acyl-carrier protein] => 14-methyl-3-oxo-pentadecanoyl-ACP + acyl carrier protein + CO2 | cytosol | 2.3.1.41 | (HMPREF9515_RS12675 or HMPREF9515_RS11505) and HMPREF9515_RS11480 | -
14-methyl-3-oxo-pentadecanoyl-ACPNADP+ oxidoreductase | 14-methyl-3-oxo-pentadecanoyl-ACP + H+ + NADPH <=> 14-methyl-3-hydroxy-pentadecanoyl-ACP + NADP+ | cytosol | 1.1.1.100 | HMPREF9515_RS11500 | -
14-methyl-trans-pentadec-2-enoyl-ACPNAD+ oxidoreductase (A-specific) | 14-methyl-trans-pentadec-2-enoyl-ACP + H+ + NADH => 14-methyl-pentadecanoyl-ACP + NAD+ | cytosol | 1.3.1.9 | HMPREF9515_RS12670 | -
4-methyl-trans-pent-2-enoyl-ACPNAD+ oxidoreductase (A-specific) | 4-methyl-trans-pent-2-enoyl-ACP + H+ + NADH => 4-methyl-pentanoyl-ACP + NAD+ | cytosol | 1.3.1.9 | HMPREF9515_RS12670 | -
4-methyl-pentanoyl-ACPmalonyl-[acyl-carrier-protein] C-acyltransferase (decarboxylating) | 4-methyl-pentanoyl-ACP + H+ + Malonyl-[acyl-carrier protein] => 6-methyl-3-oxo-heptanoyl-ACP + acyl carrier protein + CO2 | cytosol | 2.3.1.41 | HMPREF9515_RS11480 and (HMPREF9515_RS11505 or HMPREF9515_RS12675) | -
6-methyl-3-oxo-heptanoyl-ACPNADP+ oxidoreductase | 6-methyl-3-oxo-heptanoyl-ACP + H+ + NADPH <=> 6-methyl-3-hydroxy-heptanoyl-ACP + NADP+ | cytosol | 1.1.1.100 | HMPREF9515_RS11500 | -
6-methyl-trans-hept-2-enoyl-ACPNAD+ oxidoreductase (A-specific) | 6-methyl-trans-hept-2-enoyl-ACP + H+ + NADH => 6-methyl-heptanoyl-ACP + NAD+ | cytosol | 1.3.1.9 | HMPREF9515_RS12670 | -
6-methyl-heptanoyl-ACPmalonyl-[acyl-carrier-protein] C-acyltransferase (decarboxylating) | 6-methyl-heptanoyl-ACP + H+ + Malonyl-[acyl-carrier protein] => 8-methyl-3-oxo-nonanoyl-ACP + acyl carrier protein + CO2 | cytosol | 2.3.1.41 | (HMPREF9515_RS11505 or HMPREF9515_RS12675) and HMPREF9515_RS11480 | -
8-methyl-3-oxo-nonanoyl-ACPNADP+ oxidoreductase | 8-methyl-3-oxo-nonanoyl-ACP + H+ + NADPH <=> 8-methyl-3-hydroxy-nonanoyl-ACP + NADP+ | cytosol | 1.1.1.100 | HMPREF9515_RS11500 | -
8-methyl-trans-non-2-enoyl-ACPNAD+ oxidoreductase (A-specific) | 8-methyl-trans-non-2-enoyl-ACP + H+ + NADH => 8-methyl-nonanoyl-ACP + NAD+ | cytosol | 1.3.1.9 | HMPREF9515_RS12670 | -
8-methyl-nonanoyl-ACPmalonyl-[acyl-carrier-protein] C-acyltransferase (decarboxylating) | 8-methyl-nonanoyl-ACP + H+ + Malonyl-[acyl-carrier protein] => 10-methyl-3-oxo-undecanoyl-ACP + acyl carrier protein + CO2 | cytosol | 2.3.1.41 | (HMPREF9515_RS12675 or HMPREF9515_RS11505) and HMPREF9515_RS11480 | -
10-methyl-3-oxo-undecanoyl-ACPNADP+ oxidoreductase | 10-methyl-3-oxo-undecanoyl-ACP + H+ + NADPH <=> 10-methyl-3-hydroxy-undecanoyl-ACP + NADP+ | cytosol | 1.1.1.100 | HMPREF9515_RS11500 | -
3-hydroxyacyl-CoA dehydratase (3-hydroxybutanoyl-CoA) | (S)-3-hydroxybutanoyl-CoA(4-) <=> crotonoyl-CoA(4-) + H2O | cytosol | 4.2.1.17 | WP_002357164.1 | -
3-hydroxyacyl-CoA dehydratase (3-hydroxyisobutyryl-CoA) | 2-Methylprop-2-enoyl-CoA + H2O => (S)-3-Hydroxyisobutyryl-CoA | cytosol | 4.2.1.17 | WP_002357164.1 | -
3-hydroxyacyl-CoA dehydratase (3-hydroxyoctanoyl-CoA) | (S)-3-Hydroxyoctanoyl-CoA <=> H2O + trans-Oct-2-enoyl-CoA | cytosol | 4.2.1.17 | WP_002357164.1 | -
3-hydroxyacyl-CoA dehydratase (3-hydroxydecanoyl-CoA) | (S)-3-Hydroxydecanoyl-CoA <=> trans-Dec-2-enoyl-CoA + H2O | cytosol | 4.2.1.17 | WP_002357164.1 | -
3-hydroxyacyl-CoA dehydratase (3-hydroxydodecanoyl-CoA) | (S)-3-Hydroxydodecanoyl-CoA <=> trans-Dodec-2-enoyl-CoA + H2O | cytosol | 4.2.1.17 | WP_002357164.1 | -
3-hydroxyacyl-CoA dehydratase (3-hydroxytetradecanoyl-CoA) | (S)-3-Hydroxytetradecanoyl-CoA <=> H2O + trans-Tetradec-2-enoyl-CoA | cytosol | 4.2.1.17 | WP_002357164.1 | -
3-hydroxyacyl-CoA dehydratase (3-hydroxyhexadecanoyl-CoA) | (S)-3-Hydroxyhexadecanoyl-CoA <=> H2O + trans-Hexadec-2-enoyl-CoA | cytosol | 4.2.1.17 | WP_002357164.1 | -
2-Methylprop-2-enoyl-CoA (2-Methylbut-2-enoyl-CoA) | 2-methylcrotonoyl-CoA(4-) + H2O <=> (2S,3S)-3-hydroxy-2-methylbutanoyl-CoA(4-) | cytosol | 4.2.1.17 | WP_002357164.1 | -
Fatty-Acid- Coenzyme A Ligase (Tetradecanoate) | ATP + CoA + tetradecanoate (n-C14:0) => AMP + Diphosphate + Tetradecanoyl-CoA (n-C14:0CoA) | cytosol | 6.2.1.3 | HMPREF9515_RS13205 | -
C160 Fatty Acid Activation | ATP + CoA + Hexadecanoate (n-C16:0) => AMP + Palmitoyl-CoA (n-C16:0CoA) + Diphosphate | cytosol | 6.2.1.3 | HMPREF9515_RS13205 | -
Fatty-Acid- Coenzyme A Ligase (Hexadecenoate) | ATP + CoA + Hexadecenoate (n-C16:1) <=> AMP + Hexadecenoyl-CoA (n-C16:1CoA) + Diphosphate | cytosol | - | HMPREF9515_RS13205 | -
C180 Fatty Acid Activation | ATP + CoA + octadecanoate (n-C18:0) => AMP + Diphosphate + Stearoyl-CoA (n-C18:0CoA) | cytosol | 6.2.1.3 | HMPREF9515_RS13205 | -
C181 Fatty Acid Activation | ATP + CoA + octadecenoate (n-C18:1) => AMP + Octadecenoyl-CoA (n-C18:1CoA) + Diphosphate | cytosol | 6.2.1.3 | HMPREF9515_RS13205 | -
fatty-acid--CoA ligase (ANTEISO15) | ATP + CoA + Fatty acid (Anteiso-C15:0) <=> fa4coa,Anteiso-C15:0 CoA Anteisopentadecanoyl-CoA + AMP + Diphosphate | cytosol | 6.2.1.3 | HMPREF9515_RS13205 | -
fatty-acid--CoA ligase (ANTEISO17) | ATP + CoA + Fatty acid (Anteiso-C17:0) <=> fa12coa,Anteiso-C17:0 CoA Anteisoheptadecanoyl-CoA + AMP + Diphosphate | cytosol | 6.2.1.3 | HMPREF9515_RS13205 | -
fatty-acid--CoA ligase (ISO14) | ATP + CoA + Fatty acid (Iso-C14:0) <=> AMP + fa1coa,Iso-C14:0 CoA Isotetradecanoyl-CoA + Diphosphate | cytosol | 6.2.1.3 | HMPREF9515_RS13205 | -
fatty-acid--CoA ligase (ISO15) | ATP + CoA + Fatty acid (Iso-C15:0) <=> AMP + fa3coa,Iso-C15:0 CoA Isopentadecanoyl-CoA + Diphosphate | cytosol | 6.2.1.3 | HMPREF9515_RS13205 | -
fatty-acid--CoA ligase (ISO16) | ATP + CoA + Fatty acid (iso-C16:0) <=> AMP + fa6coa,Iso-C16:0 CoA Isohexadecanoyl-CoA + Diphosphate | cytosol | 6.2.1.3 | HMPREF9515_RS13205 | -
fatty-acid--CoA ligase (ISO17) | ATP + CoA + Fatty acid (Iso-C17:0) <=> AMP + fa11coa, Iso-C17:0 CoA Isoheptadecanoyl-CoA + Diphosphate | cytosol | 6.2.1.3 | HMPREF9515_RS13205 | -
beta-ketoacyl-ACP synthase | Acetyl-ACP + H+ + Malonyl-[acyl-carrier protein] => acyl carrier protein + Acetoacetyl-ACP + CO2 | cytosol | 2.3.1.41 | HMPREF9515_RS11480 and (HMPREF9515_RS11505 or HMPREF9515_RS12675) | -
3-oxoacyl-[acyl-carrier-protein] reductase (n-C4:0) | Acetoacetyl-ACP + H+ + NADPH <=> (3R)-3-Hydroxyacyl-[acyl-carrier protein] + NADP+ | cytosol | 1.1.1.100 | HMPREF9515_RS11500 | -
3-hydroxyacyl-[acyl-carrier-protein] dehydratase (n-C4:0) | (3R)-3-Hydroxyacyl-[acyl-carrier protein] => But-2-enoyl-[acyl-carrier protein] + H2O | cytosol | 4.2.1.59 | - | -
enoyl-[acyl-carrier-protein] reductase (NADH) (n-C4:0) | But-2-enoyl-[acyl-carrier protein] + H+ + NADH => Butyryl-ACP (n-C4:0ACP) + NAD+ | cytosol | 1.3.1.9 | HMPREF9515_RS12670 | -
3-oxoacyl-[acyl-carrier-protein] synthase (n-C6:0) | Butyryl-ACP (n-C4:0ACP) + H+ + Malonyl-[acyl-carrier protein] => 3-Oxohexanoyl-[acyl-carrier protein] + acyl carrier protein + CO2 | cytosol | 2.3.1.41 | HMPREF9515_RS11480 and (HMPREF9515_RS12675 or HMPREF9515_RS11505) | -
3-oxoacyl-[acyl-carrier-protein] reductase (n-C6:0) | 3-Oxohexanoyl-[acyl-carrier protein] + H+ + NADPH <=> (R)-3-Hydroxyhexanoyl-[acyl-carrier protein] + NADP+ | cytosol | 1.1.1.100 | HMPREF9515_RS11500 | -
3-hydroxyacyl-[acyl-carrier-protein] dehydratase (n-C6:0) | (R)-3-Hydroxyhexanoyl-[acyl-carrier protein] => H2O + trans-Hex-2-enoyl-[acyl-carrier protein] | cytosol | 4.2.1.59 | - | -
enoyl-[acyl-carrier-protein] reductase (NADH) (n-C6:0) | H+ + NADH + trans-Hex-2-enoyl-[acyl-carrier protein] => Hexanoyl-ACP (n-C6:0ACP) + NAD+ | cytosol | 1.3.1.9 | HMPREF9515_RS12670 | -
3-oxoacyl-[acyl-carrier-protein] synthase (n-C8:0) | H+ + Hexanoyl-ACP (n-C6:0ACP) + Malonyl-[acyl-carrier protein] => 3-Oxooctanoyl-[acyl-carrier protein] + acyl carrier protein + CO2 | cytosol | 2.3.1.41 | (HMPREF9515_RS12675 or HMPREF9515_RS11505) and HMPREF9515_RS11480 | -
3-oxoacyl-[acyl-carrier-protein] reductase (n-C8:0) | 3-Oxooctanoyl-[acyl-carrier protein] + H+ + NADPH <=> (R)-3-Hydroxyoctanoyl-[acyl-carrier protein] + NADP+ | cytosol | 1.1.1.100 | HMPREF9515_RS11500 | -
3-hydroxyacyl-[acyl-carrier-protein] dehydratase (n-C8:0) | (R)-3-Hydroxyoctanoyl-[acyl-carrier protein] => H2O + trans-Oct-2-enoyl-[acyl-carrier protein] | cytosol | 4.2.1.59 | - | -
enoyl-[acyl-carrier-protein] reductase (NADH) (n-C8:0) | H+ + NADH + trans-Oct-2-enoyl-[acyl-carrier protein] => NAD+ + Octanoyl-ACP (n-C8:0ACP) | cytosol | 1.3.1.9 | HMPREF9515_RS12670 | -
3-oxoacyl-[acyl-carrier-protein] synthase (n-C10:0) | H+ + Malonyl-[acyl-carrier protein] + Octanoyl-ACP (n-C8:0ACP) => 3-Oxodecanoyl-[acyl-carrier protein] + acyl carrier protein + CO2 | cytosol | 2.3.1.41 | HMPREF9515_RS11480 and (HMPREF9515_RS12675 or HMPREF9515_RS11505) | -
3-oxoacyl-[acyl-carrier-protein] reductase (n-C10:0) | 3-Oxodecanoyl-[acyl-carrier protein] + H+ + NADPH <=> (R)-3-Hydroxydecanoyl-[acyl-carrier protein] + NADP+ | cytosol | 1.1.1.100 | HMPREF9515_RS11500 | -
3-hydroxyacyl-[acyl-carrier-protein] dehydratase (n-C10:0) | (R)-3-Hydroxydecanoyl-[acyl-carrier protein] => H2O + trans-Dec-2-enoyl-[acyl-carrier protein] | cytosol | 4.2.1.59 | - | -
enoyl-[acyl-carrier-protein] reductase (NADH) (n-C10:0) | H+ + NADH + trans-Dec-2-enoyl-[acyl-carrier protein] => Decanoyl-ACP (n-C10:0ACP) + NAD+ | cytosol | 1.3.1.9 | HMPREF9515_RS12670 | -
3-oxoacyl-[acyl-carrier-protein] synthase (n-C12:0) | Decanoyl-ACP (n-C10:0ACP) + H+ + Malonyl-[acyl-carrier protein] => 3-Oxododecanoyl-[acyl-carrier protein] + acyl carrier protein + CO2 | cytosol | 2.3.1.41 | HMPREF9515_RS11480 and (HMPREF9515_RS11505 or HMPREF9515_RS12675) | -
3-oxoacyl-[acyl-carrier-protein] reductase (n-C12:0) | 3-Oxododecanoyl-[acyl-carrier protein] + H+ + NADPH <=> (R)-3-Hydroxydodecanoyl-[acyl-carrier protein] + NADP+ | cytosol | 1.1.1.100 | HMPREF9515_RS11500 | -
3-hydroxyacyl-[acyl-carrier-protein] dehydratase (n-C12:0) | (R)-3-Hydroxydodecanoyl-[acyl-carrier protein] => H2O + trans-Dodec-2-enoyl-[acyl-carrier protein] | cytosol | 4.2.1.59 | - | -
enoyl-[acyl-carrier-protein] reductase (NADH) (n-C12:0) | H+ + NADH + trans-Dodec-2-enoyl-[acyl-carrier protein] => Dodecanoyl-ACP (n-C12:0ACP) + NAD+ | cytosol | 1.3.1.9 | HMPREF9515_RS12670 | -
3-oxoacyl-[acyl-carrier-protein] synthase (n-C14:0) | Dodecanoyl-ACP (n-C12:0ACP) + H+ + Malonyl-[acyl-carrier protein] => 3-Oxotetradecanoyl-[acyl-carrier protein] + acyl carrier protein + CO2 | cytosol | 2.3.1.41 | HMPREF9515_RS11480 and (HMPREF9515_RS11505 or HMPREF9515_RS12675) | -
3-oxoacyl-[acyl-carrier-protein] reductase (n-C14:0) | 3-Oxotetradecanoyl-[acyl-carrier protein] + H+ + NADPH <=> (R)-3-Hydroxytetradecanoyl-[acyl-carrier protein] + NADP+ | cytosol | 1.1.1.100 | HMPREF9515_RS11500 | -
3-hydroxyacyl-[acyl-carrier-protein] dehydratase (n-C14:0) | (R)-3-Hydroxytetradecanoyl-[acyl-carrier protein] => H2O + trans-Tetradec-2-enoyl-[acyl-carrier protein] | cytosol | 4.2.1.59 | - | -
enoyl-[acyl-carrier-protein] reductase (NADH) (n-C14:0) | H+ + NADH + trans-Tetradec-2-enoyl-[acyl-carrier protein] => Myristoyl-ACP (n-C14:0ACP) + NAD+ | cytosol | 1.3.1.9 | HMPREF9515_RS12670 | -
3-oxoacyl-[acyl-carrier-protein] synthase (n-C16:0) | H+ + Malonyl-[acyl-carrier protein] + Myristoyl-ACP (n-C14:0ACP) => 3-Oxohexadecanoyl-[acyl-carrier protein] + acyl carrier protein + CO2 | cytosol | 2.3.1.41 | HMPREF9515_RS11480 and (HMPREF9515_RS12675 or HMPREF9515_RS11505) | -
3-oxoacyl-[acyl-carrier-protein] reductase (n-C16:0) | 3-Oxohexadecanoyl-[acyl-carrier protein] + H+ + NADPH <=> R-3-hydroxypalmitoyl-[acyl-carrier protein] + NADP+ | cytosol | 1.1.1.100 | HMPREF9515_RS11500 | -
3-hydroxyacyl-[acyl-carrier-protein] dehydratase (n-C16:0) | R-3-hydroxypalmitoyl-[acyl-carrier protein] => H2O + trans-Hexadec-2-enoyl-[acyl-carrier protein] | cytosol | 4.2.1.59 | - | -
enoyl-[acyl-carrier-protein] reductase (NADH) (n-C16:0) | H+ + NADH + trans-Hexadec-2-enoyl-[acyl-carrier protein] => NAD+ + Palmitoyl-ACP (n-C16:0ACP) | cytosol | 1.3.1.9 | HMPREF9515_RS12670 | -
3-oxoacyl-[acyl-carrier-protein] synthase (n-C18:0) | H+ + Malonyl-[acyl-carrier protein] + Palmitoyl-ACP (n-C16:0ACP) => 3-Oxooctadecanoyl-[acyl-carrier protein] + acyl carrier protein + CO2 | cytosol | 2.3.1.41 | HMPREF9515_RS11480 and (HMPREF9515_RS12675 or HMPREF9515_RS11505) | -
3-oxoacyl-[acyl-carrier-protein] reductase (n-C18:0) | 3-Oxooctadecanoyl-[acyl-carrier protein] + H+ + NADPH <=> (R)-3-Hydroxyoctadecanoyl-[acyl-carrier protein] + NADP+ | cytosol | 1.1.1.100 | HMPREF9515_RS11500 | -
3-hydroxyacyl-[acyl-carrier-protein] dehydratase (n-C18:0) | (R)-3-Hydroxyoctadecanoyl-[acyl-carrier protein] => H2O + trans-octadec-2-enoyl-[acyl-carrier protein] | cytosol | 4.2.1.59 | - | -
enoyl-[acyl-carrier-protein] reductase (NADH) (n-C18:0) | H+ + NADH + trans-octadec-2-enoyl-[acyl-carrier protein] => NAD+ + Octadecanoyl-ACP (n-C18:0ACP) | cytosol | 1.3.1.9 | HMPREF9515_RS12670 | -

Genes: HMPREF9515_RS11500, HMPREF9515_RS11480, HMPREF9515_RS12675, HMPREF9515_RS11505, HMPREF9515_RS12670, WP_002357164.1, HMPREF9515_RS13205